A KEGG organism pathway
Organism: Mycoplasmopsis fermentans PG18 (Prokaryotes > Bacteria > Mycoplasmatota > Mycoplasmopsis)
Projected from a reference pathway through KEGG orthologs, so not all of it need apply to this organism.

Reaction sequence 1 (genes listed for only part of it)
1) UMP <=> UDP. ATP + UMP <=> ADP + UDP (R00158, EC 2.7.4.22). Catalysed by uridylate kinase: MBIO_0536.
2) UDP <=> UTP. Reaction R00156. No gene is listed for this step.
3) UTP => CTP. ATP + UTP + Ammonia <=> ADP + Orthophosphate + CTP (R00571, EC 6.3.4.2). Catalysed by CTP synthase: MBIO_0625. Alternatively: ATP + UTP + L-Glutamine + H2O <=> ADP + Orthophosphate + CTP + L-Glutamate (R00573, EC 6.3.4.2). Catalysed by CTP synthase: MBIO_0625.
4) CTP <=> CDP. Reaction R00570. No gene is listed for this step.

Further reactions
- dTMP => dTDP. ATP + dTMP <=> ADP + dTDP (R02094, EC 2.7.4.9). Catalysed by dTMP kinase: MBIO_0767.
- Uracil => UMP. UMP + Diphosphate <=> Uracil + 5-Phospho-alpha-D-ribose 1-diphosphate (R00966, EC 2.4.2.9). Catalysed by uracil phosphoribosyltransferase: MBIO_0575.
- Uridine <=> Uracil. Uridine + Orthophosphate <=> Uracil + alpha-D-Ribose 1-phosphate (R01876, EC 2.4.2.2). Catalysed by pyrimidine-nucleoside phosphorylase: MBIO_0420.
- dUMP => dUDP. ATP + dUMP <=> ADP + dUDP (R02098, EC 2.7.4.9). Catalysed by dTMP kinase: MBIO_0767.
- Deoxyuridine => dUMP. ATP + Deoxyuridine <=> ADP + dUMP (R02099, EC 2.7.1.21). Catalysed by thymidine kinase: MBIO_0496.
- Deoxyuridine <=> Uracil. Deoxyuridine + Orthophosphate <=> Uracil + 2-Deoxy-D-ribose 1-phosphate (R02484, EC 2.4.2.2). Catalysed by pyrimidine-nucleoside phosphorylase: MBIO_0420.
- Thymidine => dTMP. ATP + Thymidine <=> ADP + dTMP (R01567, EC 2.7.1.21). Catalysed by thymidine kinase: MBIO_0496.
- Thymidine <=> Thymine + 2-Deoxy-D-ribose 1-phosphate. Thymidine + Orthophosphate <=> Thymine + 2-Deoxy-D-ribose 1-phosphate (R01570, EC 2.4.2.2). Catalysed by pyrimidine-nucleoside phosphorylase: MBIO_0420.
- Cytosine <=> Cytidine. Cytidine + Orthophosphate <=> Cytosine + alpha-D-Ribose 1-phosphate (R02296, EC 2.4.2.2). Catalysed by pyrimidine-nucleoside phosphorylase: MBIO_0420.
- CMP <=> CDP. ATP + CMP <=> ADP + CDP (R00512, EC 2.7.4.25). Catalysed by CMP/dCMP kinase: MBIO_0211.
- dCMP => dUMP. dCMP + H2O <=> dUMP + Ammonia (R01663, EC 3.5.4.12). Catalysed by dCMP deaminase: MBIO_0674.
- dCMP <=> dCDP. ATP + dCMP <=> ADP + dCDP (R01665, EC 2.7.4.25). Catalysed by CMP/dCMP kinase: MBIO_0211.
- Deoxycytidine => Deoxyuridine. Deoxycytidine + H2O <=> Deoxyuridine + Ammonia (R02485, EC 3.5.4.5). Catalysed by cytidine deaminase: MBIO_0128.
- Cytidine => Uridine. Cytidine + H2O <=> Uridine + Ammonia (R01878, EC 3.5.4.5). Catalysed by cytidine deaminase: MBIO_0128.
- P1,P4-Bis(5'-uridyl) tetraphosphate => UTP. P1,P4-Bis(5'-uridyl) tetraphosphate + H2O <=> UTP + UMP (R00969, EC 3.6.1.17). Catalysed by bis(5'-nucleosidyl)-tetraphosphatase: MBIO_0857.
- 2',3'-Cyclic UMP => 3'-UMP. 2',3'-Cyclic UMP + H2O <=> 3'-UMP (R03538, EC 3.1.4.16). Catalysed by 2',3'-cyclic-nucleotide 2'-phosphodiesterase: MBIO_0830.
- 2',3'-Cyclic CMP => 3'-CMP. 2',3'-Cyclic CMP + H2O <=> 3'-CMP (R03929, EC 3.1.4.16). Catalysed by 2',3'-cyclic-nucleotide 2'-phosphodiesterase: MBIO_0830.

This pathway is Pyrimidine metabolism - Mycoplasmopsis fermentans PG18.
KEGG pathway mfp00240
Class: Metabolism > Nucleotide metabolism
